One subsystem of target_model_temp_malcoa (kaist-sbml/gem), a genome-scale metabolic model of an organism or community that the file does not name: 13 reactions and 7 genes.

1. protein-N(pi)-phosphohistidine:lactose 6-phosphotransferase
   Protein + Lactose ⇌ lactose 6-phosphate + Protein  (cytoplasm)
   Genes: SVEN_RS20130 or SVEN_RS04730

2. protein-N(pi)-phosphohistidine:galactitol 1-phosphotransferase
   galactitol + Protein ⇌ Protein + galactitol 1-phosphate  (cytoplasm)
   Genes: SVEN_RS20130 or SVEN_RS04730

3. protein-N(pi)-phosphohistidine:D-galactosamine 6-phosphotransferase
   Protein (C04261_c) + D-Galactosamine (C02262_c) ⇌ D-Galactosamine (C06377_c) + Protein (C00615_c)  (cytoplasm)
   Genes: SVEN_RS20130 or SVEN_RS04730

4. protein-N(pi)-phosphohistidine:N-acetyl-D-galactosamine 6-phosphotransferase
   Protein + N-acetyl-D-galactosamine ⇌ Protein + N-Acetyl-D-galactosamine  (cytoplasm)
   Genes: SVEN_RS20130 or SVEN_RS04730

5. rxn03838
   D-Gal + H2O ⇌ D-Galactose + Melibiose  (cytoplasm)
   Genes: SVEN_RS19195 or SVEN_RS06145 or SVEN_RS33465 or SVEN_RS25890

6. Epimelibiose galactohydrolase
   Epimelibiose + H2O ⇌ D-Mannose + D-Galactose  (cytoplasm)
   Genes: SVEN_RS19195 or SVEN_RS06145 or SVEN_RS33465 or SVEN_RS25890

7. a-galactosidase (stachyose)
   D-Galactose + Raffinose ⇌ Stachyose + H2O  (cytoplasm)
   Genes: SVEN_RS19195 or SVEN_RS06145 or SVEN_RS33465 or SVEN_RS25890

8. Lactose galactohydrolase
   Lactose + H2O ⇌ D-Galactose + alpha-D-glucose  (cytoplasm)
   Genes: SVEN_RS32735

9. Raffinose galactohydrolase
   H2O + Raffinose ⇌ Sucrose + D-Galactose  (cytoplasm)
   Genes: SVEN_RS19195 or SVEN_RS06145 or SVEN_RS33465 or SVEN_RS25890

10. Galactosylglycerol galactohydrolase
   H2O + Galactosylglycerol ⇌ Glycerol + D-Galactose  (cytoplasm)
   Genes: SVEN_RS19195 or SVEN_RS06145 or SVEN_RS33465 or SVEN_RS25890

11. Galactan galactohydrolase
   H2O ⇌ D-Galactose + Galactan  (cytoplasm)
   Genes: SVEN_RS32735

12. 3-O-alpha-D-Galactosyl-1D-myo-inositol galactohydrolase;
   H2O + 1-alpha-D-Galactosyl-myo-inositol ⇌ D-Galactose + myo-Inositol  (cytoplasm)
   Genes: SVEN_RS19195 or SVEN_RS06145 or SVEN_RS33465 or SVEN_RS25890

13. Melibiitol galactohydrolase
   Melibiitol + H2O ⇌ D-Sorbitol + D-Galactose  (cytoplasm)
   Genes: SVEN_RS19195 or SVEN_RS06145 or SVEN_RS33465 or SVEN_RS25890

Genes: SVEN_RS20130, SVEN_RS04730, SVEN_RS19195, SVEN_RS06145, SVEN_RS33465, SVEN_RS25890, SVEN_RS32735

Subsystem: Galactose metabolism